One subsystem of SRR9275250.asm1 (Gibbons-Lab/2021_microbiome_course_data), a genome-scale metabolic model of an organism or community that the file does not name: 5 reactions and 7 genes.
The model file names no subsystems; reactions are grouped by the subsystem or pathway that their identifiers have in BiGG, VMH, KEGG or MetaCyc, so a group may be only a fragment of its pathway.

1. GABA transport via ABC system  periplasm
   4-Aminobutanoate [periplasm] + ATP [cytosol] + H2O [cytosol] → 4-Aminobutanoate [cytosol] + ADP [cytosol] + H+ [cytosol] + Phosphate [cytosol]
   Genes: k141_17_82

2. L Alaninylglutamate  LalaLglu  transport via ABC system  periplasm
   L-alanine-L-glutamate [periplasm] + ATP [cytosol] + H2O [cytosol] → L-alanine-L-glutamate [cytosol] + ADP [cytosol] + H+ [cytosol] + Phosphate [cytosol]
   Genes: k141_28_2 and k141_30_57 and k141_30_59 and k141_30_97

3. Phenylacetaldehyde transport via ABC system  periplasm
   ATP [cytosol] + H2O [cytosol] + Phenylacetaldehyde [periplasm] → ADP [cytosol] + H+ [cytosol] + Phenylacetaldehyde [cytosol] + Phosphate [cytosol]
   Genes: k141_28_363

4. Phenyl ethylamine transport via ABC system  periplasm
   ATP [cytosol] + H2O [cytosol] + Phenethylamine [periplasm] → ADP [cytosol] + H+ [cytosol] + Phenethylamine [cytosol] + Phosphate [cytosol]
   Genes: k141_28_363

5. Urea transport via ABC system (periplasm)
   ATP [cytosol] + H2O [cytosol] + Urea [periplasm] → ADP [cytosol] + H+ [cytosol] + Phosphate [cytosol] + Urea [cytosol]
   Genes: k141_14_77

Subsystem: Transport, ABC system